One subsystem of AGORA2 Bacillus thuringiensis HD 789, a genome-scale metabolic model of Bacillus thuringiensis HD 789, version 2.01: 11 reactions and 8 genes.

- ATP + Cobinamide + H+ <=> Adenosyl cobinamide + triphosphate(5-) in the cytosol. Cobinamide adenyltransferase (EC 2.5.1.17), no gene assigned. MetaNetX MNXR81868.
- Adenosyl cobinamide + ATP => Adenosyl cobinamide phosphate + ADP + H+ in the cytosol. Adenosyl cobinamide kinase (EC 2.7.1.156), no gene assigned. MetaNetX MNXR81559.
- Adenosyl cobinamide phosphate + GTP + H+ => Adenosine-GDP-cobinamide + Diphosphate in the cytosol. Adenosyl cobinamide phosphate guanyltransferase (EC 2.7.1.156), no gene assigned. MetaNetX MNXR356.
- Adenosine-GDP-cobinamide + N1-(alpha-D-ribosyl)-5,6-dimethylbenzimidazole => Adenosylcobalamin + GMP + H+ in the cytosol. Adenosylcobalamin 5-phosphate synthase (EC 3.1.3.73), no gene assigned. MetaNetX MNXR81563.
- 2 S-Adenosyl-L-methionine + Coproporphyrinogen III => 2 CO2 + 2 5-Deoxyadenosine + 2 L-methionine + Protoporphyrinogen IX in the cytosol. Oxygen Independent coproporphyrinogen-III oxidase (EC 1.3.99.22), encoded by BTF1_RS02160. MetaNetX MNXR1273.
- ATP + Cob(I)yrinate a,c diamide + H+ => Adenosyl cobyrinate diamide + triphosphate(5-) in the cytosol. cob(I)yrinic acid a,c-diamide adenosyltransferase (EC 2.5.1.17), encoded by 1217737.3.1029_30.peg. MetaNetX MNXR82082.
- N1-(5-Phospho-alpha-D-ribosyl)-5,6-dimethylbenzimidazole + H2O => phosphate + N1-(alpha-D-ribosyl)-5,6-dimethylbenzimidazole in the cytosol. alpha-ribazole 5-phosphate phosphatase (EC 3.1.3.-), no gene assigned. MetaNetX MNXR4671.
- S-Adenosyl-L-methionine + Uroporphyrinogen III <=> S-Adenosyl-L-homocysteine + H+ + Precorrin 1 in the cytosol. S adenosyl L methionine uroporphyrinogen III C methyltransferase, encoded by BTF1_RS04865 or BTF1_RS08100. MetaNetX MNXR5475.
- S-Adenosyl-L-methionine + Precorrin 1 <=> S-Adenosyl-L-homocysteine + dihydrosirohydrochlorin in the cytosol. S adenosyl L methionine precorrin 1 C methyltransferase, encoded by BTF1_RS04865 or BTF1_RS08100. MetaNetX MNXR6043.
- dihydrosirohydrochlorin + NAD+ => H+ + NADH + sirohydrochlorin in the cytosol. sirohydrochlorin dehydrogenase (NAD) (EC 1.3.1.76, 2.1.1.107), encoded by 1217737.3.1641_1.peg or 1217737.3.1643_2.peg or 1217737.3.978_2.peg or 1217737.3.980_1.peg. MetaNetX MNXR69898.
- Fe2+ + sirohydrochlorin => 3 H+ + Siroheme in the cytosol. sirohydrochlorin ferrochelatase (EC 2.1.1.107, 1.3.1.76, 4.99.1.4), no gene assigned. MetaNetX MNXR69900.

Genes: BTF1_RS02160, 1217737.3.1029_30.peg, BTF1_RS04865, BTF1_RS08100, 1217737.3.1641_1.peg, 1217737.3.1643_2.peg, 1217737.3.978_2.peg, 1217737.3.980_1.peg

Subsystem: Vitamin B12 metabolism